AGORA 1.03 Streptococcus intermedius JTH08: Squalene and cholesterol synthesis
Organism: Streptococcus intermedius JTH08
6 reactions and 8 genes.

reaction | equation | compartment | EC | gene rule | PMID
Hydroxymethylglutaryl CoA reductase (ir) | 2 H+ + Hydroxymethylglutaryl-CoA + 2 NADH -> CoA + (R)-mevalonate + 2 NAD+ | cytosol | - | g.27005.CDS.134 | -
Mevalonate Kinase (ATP) Cytosol | ATP + (R)-mevalonate -> (R)-5-phosphonatomevalonate(3-) + ADP + H+ | cytosol | - | g.27005.CDS.569 or g.27005.CDS.1373 | -
Phosphomevalonate Kinase, Cytosol | (R)-5-phosphonatomevalonate(3-) + ATP -> (R)-5-Diphosphomevalonate + ADP | cytosol | - | g.27005.CDS.587 | -
Diphosphomevalonate Decarboxylase, Cytosol | (R)-5-Diphosphomevalonate + ATP -> ADP + CO2 + Isopentenyl diphosphate + phosphate | cytosol | - | g.27005.CDS.797 | -
Isopentenyl-Diphosphate D-Isomerase | Isopentenyl diphosphate <-> Dimethylallyl diphosphate | cytosol | 5.3.3.2 | g.27005.CDS.521 or g.27005.CDS.270 | -
Hydroxymethylglutaryl CoA synthase | CoA + H+ + Hydroxymethylglutaryl-CoA <-> Acetoacetyl-CoA + Acetyl-CoA + H2O | cytosol | 2.3.3.10 | g.27005.CDS.482 | -

Genes: g.27005.CDS.797, g.27005.CDS.134, g.27005.CDS.482, g.27005.CDS.521, g.27005.CDS.270, g.27005.CDS.569, g.27005.CDS.1373, g.27005.CDS.587